phenylpropanoid biosynthesis in an organism or community that the file does not name
Subsystem of L_lactis_310 (DriesClose/Validation-PaRMMoSaHN), a genome-scale metabolic model of an organism or community that the file does not name. It holds 15 reactions and 3 genes.

- H+ + NADPH + 4-Coumaroyl-CoA <=> NADP + CoA + p-Coumaraldehyde in the cytosol. 4-Hydroxycinnamyl aldehyde:NADP+ oxidoreductase (CoA-hydroxycinnamoylating) (EC 1.2.1.44), encoded by MAHDIM_08260.
- H+ + NADPH + p-Coumaraldehyde <=> NADP + p-Coumaryl alcohol in the cytosol. 4-Coumaryl alcohol:NADP+ oxidoreductase (EC 1.1.1.195), encoded by MAHDIM_12250.
- NADP + CoA + Caffeyl aldehyde <=> H+ + NADPH + Caffeoyl-CoA in the cytosol. Caffeic aldehyde:NADP+ oxidoreductase (CoA-caffeoylating) (EC 1.2.1.44), encoded by MAHDIM_08260.
- S-Adenosyl-L-methionine + Caffeoyl-CoA <=> H+ + S-Adenosyl-homocysteine + Feruloyl-CoA in the cytosol. S-Adenosyl-L-methionine:caffeoyl-CoA 3-O-methyltransferase (EC 2.1.1.104), encoded by MAHDIM_09730. KEGG R01942; MetaNetX MNXR107243.
- S-Adenosyl-L-methionine + 5-Hydroxyferuloyl-CoA <=> 2 H+ + S-Adenosyl-homocysteine + Sinapoyl-CoA in the cytosol. S-adenosyl-L-methionine:caffeoyl-CoA 3-O-methyltransferase (EC 2.1.1.104), encoded by MAHDIM_09730. KEGG R06578; MetaNetX MNXR110365.
- H+ + NADPH + Sinapoyl-CoA <=> NADP + CoA + Sinapaldehyde in the cytosol. sinapoyl aldehyde:NADP+ oxidoreductase (CoA-sinapoylating) (EC 1.2.1.44), encoded by MAHDIM_08260. KEGG R02220; MetaNetX MNXR107385.
- H+ + NADPH + Sinapaldehyde <=> NADP + Sinapyl alcohol in the cytosol. Sinapyl alcohol:NADP+ oxidoreductase (EC 1.1.1.195), encoded by MAHDIM_12250. KEGG R03918; MetaNetX MNXR108526.
- NADP + CoA + Ferulaldehyde <=> H+ + NADPH + Feruloyl-CoA in the cytosol. Coniferyl aldehyde:NADP+ oxidoreductase (CoA-feruloylating) (EC 1.2.1.44), encoded by MAHDIM_08260. KEGG R02193; MetaNetX MNXR107366.
- ATP + CoA + Ferulate => PPi + H+ + AMP + Feruloyl-CoA in the cytosol. Ferulate:CoA ligase (AMP-forming) (EC 6.2.1.34), no gene assigned. KEGG R02194; MetaNetX MNXR99582.
- NADP + CoA + Cinnamaldehyde <=> H+ + NADPH + Cinnamoyl-CoA in the cytosol. cinnamaldehyde:NADP+ oxidoreductase (CoA-cinnamoylating) (EC 1.2.1.44), encoded by MAHDIM_08260. KEGG R02506; MetaNetX MNXR107551.
- NADP + Coniferol <=> H+ + NADPH + Ferulaldehyde in the cytosol. coniferyl alcohol:NADP+ oxidoreductase (EC 1.1.1.195), encoded by MAHDIM_12250. KEGG R02593; MetaNetX MNXR107603.
- H+ + NADPH + Cinnamaldehyde <=> NADP + Styrylcarbinol in the cytosol. cinnamyl-alcohol:NADP+ oxidoreductase (EC 1.1.1.195), encoded by MAHDIM_12250. KEGG R03054; MetaNetX MNXR107916.
- NADPH + 5-Hydroxyferuloyl-CoA <=> NADP + CoA + 5-Hydroxyconiferaldehyde in the cytosol. cinnamaldehyde:NADP+ oxidoreductase (CoA-cinnamoylating) (EC 1.2.1.44), encoded by MAHDIM_08260. KEGG R06569; MetaNetX MNXR110356.
- H+ + NADPH + 5-Hydroxyconiferaldehyde <=> NADP + 5-Hydroxyconiferyl alcohol in the cytosol. cinnamyl-alcohol:NADP+ oxidoreductase (EC 1.1.1.195), encoded by MAHDIM_12250. KEGG R06570; MetaNetX MNXR110357.
- H+ + NADPH + Caffeyl aldehyde <=> NADP + Caffeyl alcohol in the cytosol. cinnamyl-alcohol:NADP+ oxidoreductase (EC 1.1.1.195), encoded by MAHDIM_12250.